GEM-MIT1002_RAST_SEED_model (C-CoMP-STC/GEM-mit1002): Porphyrin and chlorophyll metabolism
Organism: Alteromonas macleodii
20 reactions and 21 genes.
The model file names no subsystems; reactions are grouped by the subsystem or pathway that their identifiers have in BiGG, VMH, KEGG or MetaCyc, so a group may be only a fragment of its pathway.

- Protoporphyrin + Fe2+ ⇌ Heme + 2 H+ in the cytosol_0. protoheme ferro lyase protoporphyrin forming (EC 4.99.1.1), encoded by MIT1002_03783.
- H2O + Heme + Farnesyldiphosphate → PPi + H+ + hemeO in the cytosol_0. protoheme IX farnesyltransferase (EC 2.5.1.-), encoded by MIT1002_03925 or MIT1002_04027.
- H2O + Pheophorbide a → CO2 + Methanol + Pyropheophorbide a in the cytosol_0. pheophorbide-a hydrolase (decarboxylating) (EC 3.1.1.82), encoded by MIT1002_03292 or MIT1002_02444.
- 4 H+ + UroporphyrinogenI → 4 CO2 + CoproporphyrinogenI in the cytosol_0. Uroporphyrinogen I carboxy-lyase (EC 4.1.1.37), encoded by MIT1002_03796.
- ATP + (R)-1-Aminopropan-2-yl phosphate + Adenosylcobyric acid → ADP + Phosphate + H+ + Adenosyl cobinamide phosphate in the cytosol_0. adenosylcobyric acid:(R)-1-aminopropan-2-yl phosphate ligase (EC 6.3.1.10), encoded by MIT1002_03144.
- 2 5-Aminolevulinate → 2 H2O + H+ + Porphobilinogen in the cytosol_0. 5 aminolevulinate hydro lyase adding 5 aminolevulinate and cyclizing porphobilinogen forming (EC 4.2.1.24), encoded by MIT1002_00512.
- H2O + 4 Porphobilinogen → 4 NH3 + Hydroxymethylbilane in the cytosol_0. porphobilinogen 4 2 carboxyethyl 3 carboxymethylpyrrol 2 ylmethyltransferase hydrolysing (EC 2.5.1.61, 4.3.1.8), encoded by MIT1002_00102.
- Hydroxymethylbilane ⇌ H2O + UroporphyrinogenIII in the cytosol_0. Hydroxymethylbilane hydro-lyase(cyclizing) (EC 4.2.1.75), encoded by MIT1002_00101.
- 4 H+ + UroporphyrinogenIII → 4 CO2 + CoproporphyrinogenIII in the cytosol_0. Uroporphyrinogen-III carboxy-lyase (EC 4.1.1.37), encoded by MIT1002_03796.
- 2 S-Adenosyl-L-methionine + CoproporphyrinogenIII → 2 CO2 + 2 L-Methionine + ProtoporphyrinogenIX + 2 5'-Deoxyadenosine in the cytosol_0. coproporphyrinogen III S adenosyl L methionine oxidoreductasedecarboxylating (EC 1.3.98.3, 1.3.99.22), encoded by MIT1002_02323.
- O2 + 2 H+ + CoproporphyrinogenIII → 2 H2O + 2 CO2 + ProtoporphyrinogenIX in the cytosol_0. Coproporphyrinogen:oxygen oxidoreductase(decarboxylating) (EC 1.3.3.3), encoded by MIT1002_00026.
- H2O + Cobalt-precorrin 5 ⇌ Acetaldehyde + Cobalt-precorrin 5B in the cytosol_0. cobalt precorrin 5A acylhydrolase (EC 3.7.1.12), encoded by MIT1002_01673.
- S-Adenosyl-L-methionine + Cobalt-precorrin 5B ⇌ S-Adenosyl-homocysteine + H+ + Cobalt-precorrin 6 in the cytosol_0. S adenosyl L methionine cobalt precorrin 5B C1 methyltransferase (EC 2.1.1.195), encoded by MIT1002_03033.
- ATP + H+ + Cobinamide → Triphosphate + Adenosyl cobinamide in the cytosol_0. ATP:cobinamide Cobeta-adenosyltransferase (EC 2.5.1.17), encoded by MIT1002_01644.
- S-Adenosyl-L-methionine + Cobalt-precorrin 7 → CO2 + S-Adenosyl-homocysteine + Cobalt-precorrin 8 in the cytosol_0. S adenosyl L methionine precorrin 7 C15 methyltransferase C 12 decarboxylating (EC 2.1.1.196), encoded by MIT1002_01310.
- 2 H+ + Cobalt-precorrin 8 ⇌ Cobyrinate in the cytosol_0. precorrin-8X methylmutase (EC 5.4.1.2, 5.4.99.60), encoded by MIT1002_01534.
- 3 H+ + Precorrin 8 ⇌ Hydrogenobyrinate in the cytosol_0. Precorrin 8X 11,12-methylmutase (EC 5.4.1.2, 5.4.99.61), encoded by MIT1002_01534.
- ATP + 1-Aminopropan-2-ol + Adenosylcobyric acid → ADP + Phosphate + H+ + Adenosyl cobinamide in the cytosol_0. adenosylcobyric acid:(R)-1-aminopropan-2-ol ligase (ADP-forming) (EC 6.3.1.10), encoded by MIT1002_03144.
- ATP + L-Glutamate + tRNA-Glu → PPi + AMP + H+ + L-Glutamyl-tRNA-Glu in the cytosol_0. L-Glutamate:tRNA(Glu) ligase (AMP-forming) (EC 6.1.1.17, 6.1.1.24), encoded by MIT1002_01402 or MIT1002_01603.
- NADPH + H+ + L-Glutamyl-tRNA-Glu ⇌ NADP + L-Glutamate1-semialdehyde + tRNA-Glu in the cytosol_0. L glutamate semialdehyde NADP plus oxidoreductaseL glutamyl tRNAGlu forming (EC 1.2.1.70), encoded by MIT1002_03779 or MIT1002_01513.

Genes: MIT1002_03783, MIT1002_03292, MIT1002_02444, MIT1002_03796, MIT1002_03144, MIT1002_00102, MIT1002_00101, MIT1002_01402, MIT1002_01603, MIT1002_03925, MIT1002_04027, MIT1002_00512, MIT1002_01534, MIT1002_02323, MIT1002_01673, MIT1002_03033, MIT1002_01644, MIT1002_00026, MIT1002_01310, MIT1002_03779, MIT1002_01513